glycogen biosynthesis I (from ADP-D-Glucose) in an organism or community that the file does not name
Subsystem of Cecum.out.p_ctg.gfa.seq.fa.len.linear.fa.bin.852 (ParkinsonLab/ChickenGIT_modeling), a genome-scale metabolic model of an organism or community that the file does not name. It holds 5 reactions and 1 gene.

1. alpha-D-Glucose 1-phosphate 1,6-phosphomutase (rxn00704_c0), EC 5.4.2.2, 2.7.5.1
   Glucose-1-phosphate <=> D-glucose-6-phosphate  (cytosol)
   Genes: sequence_7_168340_166811
   KEGG R08639; MetaNetX MNXR102548

2. D-Ribose 1,5-phosphomutase (rxn00778_c0), EC 5.4.2.2, 2.7.5.1
   Ribose 1-phosphate <=> ribose-5-phosphate  (cytosol)
   Genes: sequence_7_168340_166811
   MetaNetX MNXR106810

3. alpha-D-Hexose 1-phosphate 1,6-phosphomutase (rxn02379_c0), EC 5.4.2.2, 2.7.5.1
   alpha-D-Hexose 1-phosphate <=> alpha-D-Hexose 6-phosphate  (cytosol)
   Genes: sequence_7_168340_166811
   KEGG R03319; MetaNetX MNXR108091

4. alpha-D-glucose 1,6-phosphomutase (rxn12204_c0), EC 5.4.2.2, 2.7.5.1
   Glucose-1-phosphate <=> beta-D-Glucose 6-phosphate  (cytosol)
   Genes: sequence_7_168340_166811

5. D-Ribose 1,5-phosphomutase (rxn15115_c0), EC 5.4.2.2, 2.7.5.1
   Ribose 1-phosphate <=> alpha-D-Ribose 5-phosphate  (cytosol)
   Genes: sequence_7_168340_166811